# Fatty acid metabolism - Mycobacterium intracellulare ATCC 13950
KEGG pathway mia01212
Organism: Mycobacterium intracellulare ATCC 13950 (Prokaryotes > Bacteria > Actinomycetota > Mycobacterium)
The steps and any description are KEGG's general ones. This genome's genes are matched to them by orthology.
Class: Pathway map

## Fatty acid biosynthesis, elongation (module M00083, complete in this genome)
1) Acetyl-[acyl-carrier protein] + Malonyl-[acyl-carrier protein] => Acetoacetyl-[acp]. Acetyl-[acyl-carrier protein] + Malonyl-[acyl-carrier protein] <=> Acetoacetyl-[acp] + CO2 + Acyl-carrier protein (R04355, EC 2.3.1.-). Catalysed by fatty acid synthase, bacteria type: OCU_17370.
2) Acetoacetyl-[acp] => (3R)-3-Hydroxybutanoyl-[acyl-carrier protein]. (3R)-3-Hydroxybutanoyl-[acyl-carrier protein] + NADP+ <=> Acetoacetyl-[acp] + NADPH + H+ (R04533, EC 1.1.1.100, 2.3.1.-). Catalysed by 3-oxoacyl-[acyl-carrier protein] reductase: OCU_05150, OCU_07590, OCU_13220, OCU_13330, OCU_13760, OCU_15360, OCU_16540, OCU_16720, OCU_19000, OCU_19360, OCU_19370, OCU_28500, OCU_40290, OCU_48220, OCU_50740, OCU_50870; fatty acid synthase, bacteria type: OCU_17370.
3) (3R)-3-Hydroxybutanoyl-[acyl-carrier protein] => But-2-enoyl-[acyl-carrier protein]. (3R)-3-Hydroxybutanoyl-[acyl-carrier protein] <=> But-2-enoyl-[acyl-carrier protein] + H2O (R04428, EC 2.3.1.-). Catalysed by fatty acid synthase, bacteria type: OCU_17370.
4) But-2-enoyl-[acyl-carrier protein] => Butyryl-[acp]. Butyryl-[acp] + NAD+ <=> But-2-enoyl-[acyl-carrier protein] + NADH + H+ (R04429, EC 1.3.1.9, 2.3.1.-). Catalysed by enoyl-[acyl-carrier protein] reductase II: OCU_25850; fatty acid synthase, bacteria type: OCU_17370.
5) Butyryl-[acp] + Malonyl-[acyl-carrier protein] => 3-Oxohexanoyl-[acp]. Butyryl-[acp] + Malonyl-[acyl-carrier protein] <=> 3-Oxohexanoyl-[acp] + CO2 + Acyl-carrier protein (R04952, EC 2.3.1.-). Catalysed by fatty acid synthase, bacteria type: OCU_17370.
6) 3-Oxohexanoyl-[acp] => (3R)-3-Hydroxyhexanoyl-[acyl-carrier protein]. (3R)-3-Hydroxyhexanoyl-[acyl-carrier protein] + NADP+ <=> 3-Oxohexanoyl-[acp] + NADPH + H+ (R04953, EC 1.1.1.100, 2.3.1.-). Catalysed by 3-oxoacyl-[acyl-carrier protein] reductase: OCU_05150, OCU_07590, OCU_13220, OCU_13330, OCU_13760, OCU_15360, OCU_16540, OCU_16720, OCU_19000, OCU_19360, OCU_19370, OCU_28500, OCU_40290, OCU_48220, OCU_50740, OCU_50870; fatty acid synthase, bacteria type: OCU_17370.
7) (3R)-3-Hydroxyhexanoyl-[acyl-carrier protein] => trans-Hex-2-enoyl-[acp]. (3R)-3-Hydroxyhexanoyl-[acyl-carrier protein] <=> trans-Hex-2-enoyl-[acp] + H2O (R04954, EC 2.3.1.-). Catalysed by fatty acid synthase, bacteria type: OCU_17370.
8) trans-Hex-2-enoyl-[acp] => Hexanoyl-[acp]. Hexanoyl-[acp] + NAD+ <=> trans-Hex-2-enoyl-[acp] + NADH + H+ (R04955, EC 1.3.1.9, 2.3.1.-). Catalysed by enoyl-[acyl-carrier protein] reductase II: OCU_25850; fatty acid synthase, bacteria type: OCU_17370.
9) Hexanoyl-[acp] + Malonyl-[acyl-carrier protein] => 3-Oxooctanoyl-[acp]. Hexanoyl-[acp] + Malonyl-[acyl-carrier protein] <=> 3-Oxooctanoyl-[acp] + CO2 + Acyl-carrier protein (R04957, EC 2.3.1.-). Catalysed by fatty acid synthase, bacteria type: OCU_17370.
10) 3-Oxooctanoyl-[acp] => (3R)-3-Hydroxyoctanoyl-[acyl-carrier protein]. (3R)-3-Hydroxyoctanoyl-[acyl-carrier protein] + NADP+ <=> 3-Oxooctanoyl-[acp] + NADPH + H+ (R04536, EC 1.1.1.100, 2.3.1.-). Catalysed by 3-oxoacyl-[acyl-carrier protein] reductase: OCU_05150, OCU_07590, OCU_13220, OCU_13330, OCU_13760, OCU_15360, OCU_16540, OCU_16720, OCU_19000, OCU_19360, OCU_19370, OCU_28500, OCU_40290, OCU_48220, OCU_50740, OCU_50870; fatty acid synthase, bacteria type: OCU_17370.
11) (3R)-3-Hydroxyoctanoyl-[acyl-carrier protein] => trans-Oct-2-enoyl-[acp]. (3R)-3-Hydroxyoctanoyl-[acyl-carrier protein] <=> trans-Oct-2-enoyl-[acp] + H2O (R04537, EC 2.3.1.-). Catalysed by fatty acid synthase, bacteria type: OCU_17370.
12) trans-Oct-2-enoyl-[acp] => Octanoyl-[acp]. Octanoyl-[acp] + NAD+ <=> trans-Oct-2-enoyl-[acp] + NADH + H+ (R04958, EC 1.3.1.9, 2.3.1.-). Catalysed by enoyl-[acyl-carrier protein] reductase II: OCU_25850; fatty acid synthase, bacteria type: OCU_17370.
13) Octanoyl-[acp] + Malonyl-[acyl-carrier protein] => 3-Oxodecanoyl-[acp]. Octanoyl-[acp] + Malonyl-[acyl-carrier protein] <=> 3-Oxodecanoyl-[acp] + CO2 + Acyl-carrier protein (R04960, EC 2.3.1.-). Catalysed by fatty acid synthase, bacteria type: OCU_17370.
14) 3-Oxodecanoyl-[acp] => (3R)-3-Hydroxydecanoyl-[acyl-carrier protein]. (3R)-3-Hydroxydecanoyl-[acyl-carrier protein] + NADP+ <=> 3-Oxodecanoyl-[acp] + NADPH (R04534, EC 1.1.1.100, 2.3.1.-). Catalysed by 3-oxoacyl-[acyl-carrier protein] reductase: OCU_05150, OCU_07590, OCU_13220, OCU_13330, OCU_13760, OCU_15360, OCU_16540, OCU_16720, OCU_19000, OCU_19360, OCU_19370, OCU_28500, OCU_40290, OCU_48220, OCU_50740, OCU_50870; fatty acid synthase, bacteria type: OCU_17370.
15) (3R)-3-Hydroxydecanoyl-[acyl-carrier protein] => trans-Dec-2-enoyl-[acp]. (3R)-3-Hydroxydecanoyl-[acyl-carrier protein] <=> trans-Dec-2-enoyl-[acp] + H2O (R04535, EC 2.3.1.-). Catalysed by fatty acid synthase, bacteria type: OCU_17370.
16) trans-Dec-2-enoyl-[acp] => Decanoyl-[acp]. Decanoyl-[acp] + NAD+ <=> trans-Dec-2-enoyl-[acp] + NADH + H+ (R04961, EC 1.3.1.9, 2.3.1.-). Catalysed by enoyl-[acyl-carrier protein] reductase II: OCU_25850; fatty acid synthase, bacteria type: OCU_17370.
17) Decanoyl-[acp] + Malonyl-[acyl-carrier protein] => 3-Oxododecanoyl-[acp]. Decanoyl-[acp] + Malonyl-[acyl-carrier protein] <=> 3-Oxododecanoyl-[acp] + CO2 + Acyl-carrier protein (R04963, EC 2.3.1.-). Catalysed by fatty acid synthase, bacteria type: OCU_17370.
18) 3-Oxododecanoyl-[acp] => (3R)-3-Hydroxydodecanoyl-[acyl-carrier protein]. (3R)-3-Hydroxydodecanoyl-[acyl-carrier protein] + NADP+ <=> 3-Oxododecanoyl-[acp] + NADPH + H+ (R04964, EC 1.1.1.100, 2.3.1.-). Catalysed by 3-oxoacyl-[acyl-carrier protein] reductase: OCU_05150, OCU_07590, OCU_13220, OCU_13330, OCU_13760, OCU_15360, OCU_16540, OCU_16720, OCU_19000, OCU_19360, OCU_19370, OCU_28500, OCU_40290, OCU_48220, OCU_50740, OCU_50870; fatty acid synthase, bacteria type: OCU_17370.
19) (3R)-3-Hydroxydodecanoyl-[acyl-carrier protein] => trans-Dodec-2-enoyl-[acp]. (3R)-3-Hydroxydodecanoyl-[acyl-carrier protein] <=> trans-Dodec-2-enoyl-[acp] + H2O (R04965, EC 2.3.1.-). Catalysed by fatty acid synthase, bacteria type: OCU_17370.
20) trans-Dodec-2-enoyl-[acp] => Dodecanoyl-[acyl-carrier protein]. Dodecanoyl-[acyl-carrier protein] + NAD+ <=> trans-Dodec-2-enoyl-[acp] + NADH + H+ (R04724, EC 1.3.1.9, 2.3.1.-). Catalysed by enoyl-[acyl-carrier protein] reductase II: OCU_25850; fatty acid synthase, bacteria type: OCU_17370.
21) Dodecanoyl-[acyl-carrier protein] + Malonyl-[acyl-carrier protein] => 3-Oxotetradecanoyl-[acp]. Dodecanoyl-[acyl-carrier protein] + Malonyl-[acyl-carrier protein] <=> 3-Oxotetradecanoyl-[acp] + CO2 + Acyl-carrier protein (R04726, EC 2.3.1.-). Catalysed by fatty acid synthase, bacteria type: OCU_17370.
22) 3-Oxotetradecanoyl-[acp] => (3R)-3-Hydroxytetradecanoyl-[acyl-carrier protein]. (3R)-3-Hydroxytetradecanoyl-[acyl-carrier protein] + NADP+ <=> 3-Oxotetradecanoyl-[acp] + NADPH + H+ (R04566, EC 1.1.1.100, 2.3.1.-). Catalysed by 3-oxoacyl-[acyl-carrier protein] reductase: OCU_05150, OCU_07590, OCU_13220, OCU_13330, OCU_13760, OCU_15360, OCU_16540, OCU_16720, OCU_19000, OCU_19360, OCU_19370, OCU_28500, OCU_40290, OCU_48220, OCU_50740, OCU_50870; fatty acid synthase, bacteria type: OCU_17370.
23) (3R)-3-Hydroxytetradecanoyl-[acyl-carrier protein] => trans-Tetradec-2-enoyl-[acp]. (3R)-3-Hydroxytetradecanoyl-[acyl-carrier protein] <=> trans-Tetradec-2-enoyl-[acp] + H2O (R04568, EC 2.3.1.-). Catalysed by fatty acid synthase, bacteria type: OCU_17370.
24) trans-Tetradec-2-enoyl-[acp] => Tetradecanoyl-[acp]. Tetradecanoyl-[acp] + NAD+ <=> trans-Tetradec-2-enoyl-[acp] + NADH + H+ (R04966, EC 1.3.1.9, 2.3.1.-). Catalysed by enoyl-[acyl-carrier protein] reductase II: OCU_25850; fatty acid synthase, bacteria type: OCU_17370.
25) Tetradecanoyl-[acp] + Malonyl-[acyl-carrier protein] => 3-Oxohexadecanoyl-[acp]. Tetradecanoyl-[acp] + Malonyl-[acyl-carrier protein] <=> 3-Oxohexadecanoyl-[acp] + CO2 + Acyl-carrier protein (R04968, EC 2.3.1.-). Catalysed by fatty acid synthase, bacteria type: OCU_17370.
26) 3-Oxohexadecanoyl-[acp] => (3R)-3-Hydroxypalmitoyl-[acyl-carrier protein]. (3R)-3-Hydroxypalmitoyl-[acyl-carrier protein] + NADP+ <=> 3-Oxohexadecanoyl-[acp] + NADPH + H+ (R04543, EC 1.1.1.100, 2.3.1.-). Catalysed by 3-oxoacyl-[acyl-carrier protein] reductase: OCU_05150, OCU_07590, OCU_13220, OCU_13330, OCU_13760, OCU_15360, OCU_16540, OCU_16720, OCU_19000, OCU_19360, OCU_19370, OCU_28500, OCU_40290, OCU_48220, OCU_50740, OCU_50870; fatty acid synthase, bacteria type: OCU_17370.
27) (3R)-3-Hydroxypalmitoyl-[acyl-carrier protein] => trans-Hexadec-2-enoyl-[acp]. (3R)-3-Hydroxypalmitoyl-[acyl-carrier protein] <=> trans-Hexadec-2-enoyl-[acp] + H2O (R04544, EC 2.3.1.-). Catalysed by fatty acid synthase, bacteria type: OCU_17370.
28) trans-Hexadec-2-enoyl-[acp] => Hexadecanoyl-[acp]. Hexadecanoyl-[acp] + NAD+ <=> trans-Hexadec-2-enoyl-[acp] + NADH + H+ (R04969, EC 1.3.1.9, 2.3.1.-). Catalysed by enoyl-[acyl-carrier protein] reductase II: OCU_25850; fatty acid synthase, bacteria type: OCU_17370.

## beta-Oxidation (module M00087, complete in this genome)
1) Palmitoyl-CoA => trans-Hexadec-2-enoyl-CoA. Palmitoyl-CoA + FAD <=> trans-Hexadec-2-enoyl-CoA + FADH2 (R01279, EC 1.3.3.6, 1.3.8.7, 1.3.8.8). Catalysed by acyl-CoA oxidase: OCU_20510; acyl-CoA dehydrogenase: OCU_00330, OCU_02740, OCU_07730, OCU_09620, OCU_13800, OCU_14350, OCU_28540, OCU_37780, OCU_38670, OCU_38760, OCU_46770, OCU_48470, OCU_49640; long-chain-acyl-CoA dehydrogenase: OCU_14290, OCU_34490, OCU_46510.
2) trans-Hexadec-2-enoyl-CoA <=> (S)-3-Hydroxyhexadecanoyl-CoA. (S)-3-Hydroxyhexadecanoyl-CoA <=> trans-Hexadec-2-enoyl-CoA + H2O (R04738, EC 4.2.1.17). Catalysed by enoyl-CoA hydratase: OCU_10980, OCU_17660, OCU_31480, OCU_37380; 3-hydroxyacyl-CoA dehydrogenase / enoyl-CoA hydratase / 3-hydroxybutyryl-CoA epimerase: OCU_08540.
3) (S)-3-Hydroxyhexadecanoyl-CoA <=> 3-Oxopalmitoyl-CoA. (S)-3-Hydroxyhexadecanoyl-CoA + NAD+ <=> 3-Oxopalmitoyl-CoA + NADH + H+ (R04737, EC 1.1.1.35). Catalysed by 3-hydroxyacyl-CoA dehydrogenase / enoyl-CoA hydratase / 3-hydroxybutyryl-CoA epimerase: OCU_08540.
4) 3-Oxopalmitoyl-CoA <=> Tetradecanoyl-CoA + Acetyl-CoA. Tetradecanoyl-CoA + Acetyl-CoA <=> CoA + 3-Oxopalmitoyl-CoA (R03991, EC 2.3.1.16). Catalysed by acetyl-CoA acyltransferase: OCU_07250, OCU_07750, OCU_11800, OCU_21080, OCU_35140, OCU_40400.
5) Tetradecanoyl-CoA => trans-Tetradec-2-enoyl-CoA. Tetradecanoyl-CoA + FAD <=> trans-Tetradec-2-enoyl-CoA + FADH2 (R03990, EC 1.3.3.6, 1.3.8.7, 1.3.8.8). Catalysed by acyl-CoA oxidase: OCU_20510; acyl-CoA dehydrogenase: OCU_00330, OCU_02740, OCU_07730, OCU_09620, OCU_13800, OCU_14350, OCU_28540, OCU_37780, OCU_38670, OCU_38760, OCU_46770, OCU_48470, OCU_49640; long-chain-acyl-CoA dehydrogenase: OCU_14290, OCU_34490, OCU_46510.
6) trans-Tetradec-2-enoyl-CoA <=> (S)-3-Hydroxytetradecanoyl-CoA. (S)-3-Hydroxytetradecanoyl-CoA <=> trans-Tetradec-2-enoyl-CoA + H2O (R04740, EC 4.2.1.17). Catalysed by enoyl-CoA hydratase: OCU_10980, OCU_17660, OCU_31480, OCU_37380; 3-hydroxyacyl-CoA dehydrogenase / enoyl-CoA hydratase / 3-hydroxybutyryl-CoA epimerase: OCU_08540.
7) (S)-3-Hydroxytetradecanoyl-CoA <=> 3-Oxotetradecanoyl-CoA. (S)-3-Hydroxytetradecanoyl-CoA + NAD+ <=> 3-Oxotetradecanoyl-CoA + NADH (R04739, EC 1.1.1.35). Catalysed by 3-hydroxyacyl-CoA dehydrogenase / enoyl-CoA hydratase / 3-hydroxybutyryl-CoA epimerase: OCU_08540.
8) 3-Oxotetradecanoyl-CoA <=> Lauroyl-CoA + Acetyl-CoA. Lauroyl-CoA + Acetyl-CoA <=> CoA + 3-Oxotetradecanoyl-CoA (R03858, EC 2.3.1.16). Catalysed by acetyl-CoA acyltransferase: OCU_07250, OCU_07750, OCU_11800, OCU_21080, OCU_35140, OCU_40400.
9) Lauroyl-CoA => 2-trans-Dodecenoyl-CoA. Lauroyl-CoA + FAD <=> 2-trans-Dodecenoyl-CoA + FADH2 (R03857, EC 1.3.3.6, 1.3.8.7, 1.3.8.8). Catalysed by acyl-CoA oxidase: OCU_20510; acyl-CoA dehydrogenase: OCU_00330, OCU_02740, OCU_07730, OCU_09620, OCU_13800, OCU_14350, OCU_28540, OCU_37780, OCU_38670, OCU_38760, OCU_46770, OCU_48470, OCU_49640; long-chain-acyl-CoA dehydrogenase: OCU_14290, OCU_34490, OCU_46510.
10) 2-trans-Dodecenoyl-CoA <=> (S)-3-Hydroxydodecanoyl-CoA. (S)-3-Hydroxydodecanoyl-CoA <=> 2-trans-Dodecenoyl-CoA + H2O (R04170, EC 4.2.1.17). Catalysed by enoyl-CoA hydratase: OCU_10980, OCU_17660, OCU_31480, OCU_37380; 3-hydroxyacyl-CoA dehydrogenase / enoyl-CoA hydratase / 3-hydroxybutyryl-CoA epimerase: OCU_08540.
11) (S)-3-Hydroxydodecanoyl-CoA <=> 3-Oxododecanoyl-CoA. (S)-3-Hydroxydodecanoyl-CoA + NAD+ <=> 3-Oxododecanoyl-CoA + NADH + H+ (R04741, EC 1.1.1.35). Catalysed by 3-hydroxyacyl-CoA dehydrogenase / enoyl-CoA hydratase / 3-hydroxybutyryl-CoA epimerase: OCU_08540.
12) 3-Oxododecanoyl-CoA <=> Decanoyl-CoA + Acetyl-CoA. Decanoyl-CoA + Acetyl-CoA <=> CoA + 3-Oxododecanoyl-CoA (R04742, EC 2.3.1.16). Catalysed by acetyl-CoA acyltransferase: OCU_07250, OCU_07750, OCU_11800, OCU_21080, OCU_35140, OCU_40400.
13) Decanoyl-CoA => trans-Dec-2-enoyl-CoA. Decanoyl-CoA + FAD <=> trans-Dec-2-enoyl-CoA + FADH2 (R04754, EC 1.3.3.6, 1.3.8.7, 1.3.8.8). Catalysed by acyl-CoA oxidase: OCU_20510; acyl-CoA dehydrogenase: OCU_00330, OCU_02740, OCU_07730, OCU_09620, OCU_13800, OCU_14350, OCU_28540, OCU_37780, OCU_38670, OCU_38760, OCU_46770, OCU_48470, OCU_49640; long-chain-acyl-CoA dehydrogenase: OCU_14290, OCU_34490, OCU_46510.
14) trans-Dec-2-enoyl-CoA <=> (S)-Hydroxydecanoyl-CoA. (S)-Hydroxydecanoyl-CoA <=> trans-Dec-2-enoyl-CoA + H2O (R04744, EC 4.2.1.17). Catalysed by enoyl-CoA hydratase: OCU_10980, OCU_17660, OCU_31480, OCU_37380; 3-hydroxyacyl-CoA dehydrogenase / enoyl-CoA hydratase / 3-hydroxybutyryl-CoA epimerase: OCU_08540.
15) (S)-Hydroxydecanoyl-CoA <=> 3-Oxodecanoyl-CoA. Reaction R04743. No gene is listed for this step.
16) 3-Oxodecanoyl-CoA <=> Octanoyl-CoA + Acetyl-CoA. Octanoyl-CoA + Acetyl-CoA <=> CoA + 3-Oxodecanoyl-CoA (R03778, EC 2.3.1.16). Catalysed by acetyl-CoA acyltransferase: OCU_07250, OCU_07750, OCU_11800, OCU_21080, OCU_35140, OCU_40400.
17) Octanoyl-CoA => trans-Oct-2-enoyl-CoA. Octanoyl-CoA + FAD <=> trans-Oct-2-enoyl-CoA + FADH2 (R03777, EC 1.3.3.6, 1.3.8.7, 1.3.8.8). Catalysed by acyl-CoA oxidase: OCU_20510; acyl-CoA dehydrogenase: OCU_00330, OCU_02740, OCU_07730, OCU_09620, OCU_13800, OCU_14350, OCU_28540, OCU_37780, OCU_38670, OCU_38760, OCU_46770, OCU_48470, OCU_49640; long-chain-acyl-CoA dehydrogenase: OCU_14290, OCU_34490, OCU_46510.
18) trans-Oct-2-enoyl-CoA <=> (S)-3-Hydroxyoctanoyl-CoA. (S)-3-Hydroxyoctanoyl-CoA <=> trans-Oct-2-enoyl-CoA + H2O (R04746, EC 4.2.1.17). Catalysed by enoyl-CoA hydratase: OCU_10980, OCU_17660, OCU_31480, OCU_37380; 3-hydroxyacyl-CoA dehydrogenase / enoyl-CoA hydratase / 3-hydroxybutyryl-CoA epimerase: OCU_08540.
19) (S)-3-Hydroxyoctanoyl-CoA <=> 3-Oxooctanoyl-CoA. (S)-3-Hydroxyoctanoyl-CoA + NAD+ <=> 3-Oxooctanoyl-CoA + NADH + H+ (R04745, EC 1.1.1.35). Catalysed by 3-hydroxyacyl-CoA dehydrogenase / enoyl-CoA hydratase / 3-hydroxybutyryl-CoA epimerase: OCU_08540.
20) 3-Oxooctanoyl-CoA <=> Hexanoyl-CoA + Acetyl-CoA. Hexanoyl-CoA + Acetyl-CoA <=> CoA + 3-Oxooctanoyl-CoA (R04747, EC 2.3.1.16). Catalysed by acetyl-CoA acyltransferase: OCU_07250, OCU_07750, OCU_11800, OCU_21080, OCU_35140, OCU_40400.
21) Hexanoyl-CoA => trans-Hex-2-enoyl-CoA. Hexanoyl-CoA + FAD <=> trans-Hex-2-enoyl-CoA + FADH2 (R04751, EC 1.3.3.6, 1.3.8.7, 1.3.8.8). Catalysed by acyl-CoA oxidase: OCU_20510; acyl-CoA dehydrogenase: OCU_00330, OCU_02740, OCU_07730, OCU_09620, OCU_13800, OCU_14350, OCU_28540, OCU_37780, OCU_38670, OCU_38760, OCU_46770, OCU_48470, OCU_49640; long-chain-acyl-CoA dehydrogenase: OCU_14290, OCU_34490, OCU_46510.
22) trans-Hex-2-enoyl-CoA <=> (S)-Hydroxyhexanoyl-CoA. (S)-Hydroxyhexanoyl-CoA <=> trans-Hex-2-enoyl-CoA + H2O (R04749, EC 4.2.1.17). Catalysed by enoyl-CoA hydratase: OCU_10980, OCU_17660, OCU_31480, OCU_37380; 3-hydroxyacyl-CoA dehydrogenase / enoyl-CoA hydratase / 3-hydroxybutyryl-CoA epimerase: OCU_08540.
23) (S)-Hydroxyhexanoyl-CoA <=> 3-Oxohexanoyl-CoA. (S)-Hydroxyhexanoyl-CoA + NAD+ <=> 3-Oxohexanoyl-CoA + NADH + H+ (R04748, EC 1.1.1.35). Catalysed by 3-hydroxyacyl-CoA dehydrogenase / enoyl-CoA hydratase / 3-hydroxybutyryl-CoA epimerase: OCU_08540.
24) 3-Oxohexanoyl-CoA <=> Butanoyl-CoA + Acetyl-CoA. Acetyl-CoA + Butanoyl-CoA <=> CoA + 3-Oxohexanoyl-CoA (R01177, EC 2.3.1.16, 2.3.1.9). Catalysed by acetyl-CoA C-acetyltransferase: OCU_05170, OCU_05290, OCU_05500, OCU_08530, OCU_09120, OCU_09470, OCU_11020, OCU_13840, OCU_14000, OCU_16270, OCU_16550, OCU_16820, OCU_26670, OCU_28230, OCU_37750, OCU_48210; acetyl-CoA acyltransferase: OCU_07250, OCU_07750, OCU_11800, OCU_21080, OCU_35140, OCU_40400.
25) Butanoyl-CoA <=> Crotonoyl-CoA. Butanoyl-CoA + FAD <=> FADH2 + Crotonoyl-CoA (R01175, EC 1.3.3.6, 1.3.8.7). Catalysed by acyl-CoA oxidase: OCU_20510; acyl-CoA dehydrogenase: OCU_00330, OCU_02740, OCU_07730, OCU_09620, OCU_13800, OCU_14350, OCU_28540, OCU_37780, OCU_38670, OCU_38760, OCU_46770, OCU_48470, OCU_49640.
26) Crotonoyl-CoA <=> (S)-3-Hydroxybutanoyl-CoA. (S)-3-Hydroxybutanoyl-CoA <=> Crotonoyl-CoA + H2O (R03026, EC 4.2.1.17). Catalysed by enoyl-CoA hydratase: OCU_10980, OCU_17660, OCU_31480, OCU_37380; 3-hydroxyacyl-CoA dehydrogenase / enoyl-CoA hydratase / 3-hydroxybutyryl-CoA epimerase: OCU_08540.
27) (S)-3-Hydroxybutanoyl-CoA <=> Acetoacetyl-CoA. (S)-3-Hydroxybutanoyl-CoA + NAD+ <=> Acetoacetyl-CoA + NADH + H+ (R01975, EC 1.1.1.35). Catalysed by 3-hydroxyacyl-CoA dehydrogenase / enoyl-CoA hydratase / 3-hydroxybutyryl-CoA epimerase: OCU_08540.
28) Acetoacetyl-CoA <=> Acetyl-CoA. 2 Acetyl-CoA <=> CoA + Acetoacetyl-CoA (R00238, EC 2.3.1.16, 2.3.1.9). Catalysed by acetyl-CoA C-acetyltransferase: OCU_05170, OCU_05290, OCU_05500, OCU_08530, OCU_09120, OCU_09470, OCU_11020, OCU_13840, OCU_14000, OCU_16270, OCU_16550, OCU_16820, OCU_26670, OCU_28230, OCU_37750, OCU_48210; acetyl-CoA acyltransferase: OCU_07250, OCU_07750, OCU_11800, OCU_21080, OCU_35140, OCU_40400.

## Fatty acid biosynthesis, initiation (module M00082, complete in this genome)
1) Acetyl-CoA => Malonyl-CoA. ATP + Acetyl-CoA + HCO3- <=> ADP + Orthophosphate + Malonyl-CoA (R00742, EC 6.4.1.2). Catalysed by acetyl-CoA carboxylase biotin carboxyl carrier protein: OCU_40200; acetyl-CoA/propionyl-CoA/long-chain acyl-CoA carboxylase, biotin carboxylase, biotin carboxyl carrier protein: OCU_41130; acetyl-CoA/propionyl-CoA carboxylase carboxyl transferase subunit: OCU_21950.
2) Malonyl-CoA => Malonyl-[acyl-carrier protein]. Malonyl-CoA + Acyl-carrier protein <=> CoA + Malonyl-[acyl-carrier protein] (R01626, EC 2.3.1.39, 2.3.1.-). Catalysed by [acyl-carrier-protein] S-malonyltransferase: OCU_21990, OCU_43810; fatty acid synthase, bacteria type: OCU_17370.
3) From the substrate of step 1: Acetyl-CoA => Acetyl-[acyl-carrier protein]. Acetyl-CoA + Acyl-carrier protein <=> CoA + Acetyl-[acyl-carrier protein] (R01624, EC 2.3.1.-). Catalysed by fatty acid synthase, bacteria type: OCU_17370.
4) Acetyl-[acyl-carrier protein] + Malonyl-[acyl-carrier protein] => Acetoacetyl-[acp]. Reaction R04355 (OCU_17370), as in step 1 of module M00083.
Alternative to steps 3-4: Acetyl-CoA + Malonyl-[acyl-carrier protein] => Acetoacetyl-[acp]. Acetyl-CoA + Malonyl-[acyl-carrier protein] <=> Acetoacetyl-[acp] + CoA + CO2 (R10707, EC 2.3.1.180). Catalysed by 3-oxoacyl-[acyl-carrier-protein] synthase III: OCU_42890.

## Further reactions
(6Z,9Z,12Z,15Z,18Z,21Z)-Tetracosahexaenoyl-CoA => (2E,6Z,9Z,12Z,15Z,18Z,21Z)-Tetracosaheptaenoyl-CoA. (6Z,9Z,12Z,15Z,18Z,21Z)-Tetracosahexaenoyl-CoA + Oxygen <=> (2E,6Z,9Z,12Z,15Z,18Z,21Z)-Tetracosaheptaenoyl-CoA + Hydrogen peroxide (R07934, EC 1.3.3.6). Catalysed by acyl-CoA oxidase: OCU_20510.
(6Z,9Z,12Z,15Z,18Z)-Tetracosapentaenoyl-CoA => (2E,6Z,9Z,12Z,15Z,18Z)-Tetracosahexaenoyl-CoA. (6Z,9Z,12Z,15Z,18Z)-Tetracosapentaenoyl-CoA + Oxygen <=> (2E,6Z,9Z,12Z,15Z,18Z)-Tetracosahexaenoyl-CoA + Hydrogen peroxide (R07950, EC 1.3.3.6). Catalysed by acyl-CoA oxidase: OCU_20510.
Hexadecanoic acid => Palmitoyl-CoA. ATP + Hexadecanoic acid + CoA <=> AMP + Palmitoyl-CoA + Diphosphate (R01280, EC 6.2.1.3). Catalysed by long-chain-fatty-acid---CoA ligase: OCU_07180, OCU_13740, OCU_14250, OCU_16650, OCU_19410, OCU_22750, OCU_48650.
Hexadecanoyl-[acp] => 3-Oxostearoyl-[acp]. Hexadecanoyl-[acp] + Malonyl-[acyl-carrier protein] <=> 3-Oxostearoyl-[acp] + Acyl-carrier protein + CO2 (R07762, EC 2.3.1.-). Catalysed by fatty acid synthase, bacteria type: OCU_17370.
3-Oxostearoyl-[acp] => (3R)-3-Hydroxyoctadecanoyl-[acyl-carrier protein]. 3-Oxostearoyl-[acp] + NADPH + H+ <=> (3R)-3-Hydroxyoctadecanoyl-[acyl-carrier protein] + NADP+ (R07763, EC 1.1.1.100, 2.3.1.-). Catalysed by 3-oxoacyl-[acyl-carrier protein] reductase: OCU_05150, OCU_07590, OCU_13220, OCU_13330, OCU_13760, OCU_15360, OCU_16540, OCU_16720, OCU_19000, OCU_19360, OCU_19370, OCU_28500, OCU_40290, OCU_48220, OCU_50740, OCU_50870; fatty acid synthase, bacteria type: OCU_17370.
(3R)-3-Hydroxyoctadecanoyl-[acyl-carrier protein] => (2E)-Octadecenoyl-[acp]. (3R)-3-Hydroxyoctadecanoyl-[acyl-carrier protein] <=> (2E)-Octadecenoyl-[acp] + H2O (R07764, EC 2.3.1.-). Catalysed by fatty acid synthase, bacteria type: OCU_17370.
(2E)-Octadecenoyl-[acp] => Octadecanoyl-[acyl-carrier protein]. (2E)-Octadecenoyl-[acp] + NADH + H+ <=> Octadecanoyl-[acyl-carrier protein] + NAD+ (R07765, EC 1.3.1.9, 2.3.1.-). Catalysed by enoyl-[acyl-carrier protein] reductase II: OCU_25850; fatty acid synthase, bacteria type: OCU_17370.
Links Octadecanoyl-[acyl-carrier protein] and Oleoyl-[acyl-carrier protein]. Octadecanoyl-[acyl-carrier protein] + 2 Reduced ferredoxin + Oxygen + 2 H+ <=> Oleoyl-[acyl-carrier protein] + 2 Oxidized ferredoxin + 2 H2O (R03370, EC 1.14.19.2). Catalysed by acyl-[acyl-carrier protein] desaturase: OCU_06800; acyl-[acyl-carrier protein] desaturase: OCU_11200.
Hexadecanoyl-[acp] => Palmitoyl-CoA. Hexadecanoyl-[acp] + CoA <=> Palmitoyl-CoA + Acyl-carrier protein (R10700, EC 2.3.1.-). Catalysed by fatty acid synthase, bacteria type: OCU_17370.
Links Stearoyl-CoA and Oleoyl-CoA. Stearoyl-CoA + NADPH + H+ + Oxygen <=> Oleoyl-CoA + NADP+ + 2 H2O (R12048, EC 1.14.19.-). Catalysed by NADPH-dependent stearoyl-CoA 9-desaturase: OCU_28170, OCU_28860, OCU_40450, OCU_49900; stearoyl-CoA 9-desaturase NADPH oxidoreductase: OCU_28180, OCU_40460, OCU_49910.

## Modules complete in this genome
beta-Oxidation, acyl-CoA synthesis (M00086)
Fatty acid biosynthesis, initiation (M00082)
Fatty acid biosynthesis, elongation (M00083)
beta-Oxidation (M00087)
